AGORA2 Escherichia coli KTE18: Unassigned
Organism: Escherichia coli KTE18
5 reactions and 10 genes.

1. Propanoate:CoA ligase (AMP-forming) irreversible (r0318i)
   ATP + H+ + Propionate → Propinol adenylate + Diphosphate  (cytosol)
   Genes: WE3_RS22330 or WP_001523682.1

2. Propinol Adenylate:Coa Ligase (AMP-Forming) Ec:6.2.1.17 Ec:6.2.1.1 (r0220)
   Propinol adenylate + CoA ⇌ AMP + H+ + Propanoyl-CoA  (cytosol)
   Genes: WP_001523682.1 or WE3_RS22330

3. ATP:(R)-Glycerate 3-Phosphotransferase Ec:2.7.1.31 (r0339)
   ATP + D-glycerate → 3-Phospho-D-glycerate + ADP + H+  (cytosol)
   Genes: (WE3_RS21030 or WP_001523874.1 or WE3_RS17660 or WP_001295840.1) or (WP_001296097.1 or WE3_RS12595 or WE3_RS08385)

4. Isocitrate:NADP+ Oxidoreductase (Decarboxylating) Ec:1.1.1.42 (r0422)
   Isocitrate + NADP+ ⇌ oxalatosuccinate(3-) + H+ + NADPH  (cytosol)
   Genes: WE3_RS14735

5. Oxalosuccinate:NADP+ Oxidoreductase (Decarboxylating) Ec:1.1.1.42 (r0082)
   oxalatosuccinate(3-) + H+ → 2-Oxoglutarate + CO2  (cytosol)
   Genes: WE3_RS14735

Genes: WE3_RS14735, WP_001523682.1, WE3_RS22330, WE3_RS21030, WP_001523874.1, WE3_RS17660, WP_001295840.1, WP_001296097.1, WE3_RS12595, WE3_RS08385